. (ModelSEED/MicrobiomeNotebooks): Carbon fixation in photosynthetic organisms
Organism: Granulicatella adiacens ATCC 49175
3 reactions and 5 genes.
The model file names no subsystems; reactions are grouped by the subsystem or pathway that their identifiers have in BiGG, VMH, KEGG or MetaCyc, so a group may be only a fragment of its pathway.

- Sedoheptulose 1,7-bisphosphate ⇌ Glycerone-phosphate + D-Erythrose4-phosphate in the cytosol. Sedoheptulose 1,7-bisphosphate D-glyceraldehyde-3-phosphate-lyase (EC 4.1.2.-, 4.1.2.13), encoded by DELAEA_01655.
- Phosphate + D-fructose-6-phosphate ⇌ H2O + Acetylphosphate + D-Erythrose4-phosphate in the cytosol. D-fructose-6-phosphate D-erythrose-4-phosphate-lyase (adding phosphate; acetyl-phosphate-forming) (EC 4.1.2.22), encoded by DELAEA_03860.
- D-fructose-6-phosphate + Glyceraldehyde3-phosphate ⇌ D-Xylulose5-phosphate + D-Erythrose4-phosphate in the cytosol. D-Fructose 6-phosphate:D-glyceraldehyde-3-phosphate glycolaldehyde transferase (EC 2.2.1.1), encoded by DELAEA_01140 or DELAEA_01145 or DELAEA_03825 or DELAEA_01145 or DELAEA_01140.

Genes: DELAEA_01655, DELAEA_03860, DELAEA_01140, DELAEA_01145, DELAEA_03825